One subsystem of AGORA2 Escherichia coli W, a genome-scale metabolic model of Escherichia coli W, version 2.01: 3 reactions and 1 gene.

1. a-galactosidase (melibiose), EC 3.2.1.22
   H2O + Melibiose => D-Galactose + D-glucose  (cytosol)
   Genes: WFL_RS22880

2. a-galactosidase (stachyose), EC 3.2.1.22
   H2O + Stachyose <=> D-Galactose + Raffinose  (cytosol)
   Genes: WFL_RS22880

3. Raffinose galactohydrolase, EC 3.2.1.22
   H2O + Raffinose => D-Galactose + Sucrose  (cytosol)
   Genes: WFL_RS22880

Subsystem: Plant polysaccharide degradation